Exchange and demand reactions in Gardnerella vaginalis
Subsystem of 2702.332 (emmamglass/Gardnerella_Pangenome), a genome-scale metabolic model of Gardnerella vaginalis. It holds 44 reactions.

Boundary reactions, extracellular, both ways: Squalene 2,3-oxide; Dethiobiotin; Fe2+; Tetrathionate; 3MOP; 4MOP; Cl-; Mg; Co3+; Ca2+; K+; L-Histidine; FADH2; TPP; Mn2+; Na+; O2; H+; methymenaquinol 7; Phosphate; L-Alanine; L-Arginine; L-Asparagine; L-Aspartate; L-Cysteine; L-Glutamine; L-Glutamate; Glycine; L-Isoleucine; L-Leucine; L-Lysine; L-Methionine; L-Phenylalanine; L-Proline; L-Serine; L-Threonine; L-Tryptophan; L-Tyrosine; L-Valine; D-Glucose; Co2+; N2; Nitrite.
Boundary reactions, cytosol, leaves the system: Biomass.